Sphingolipid metabolism in Escherichia coli 3006
Subsystem of AGORA2 Escherichia coli 3006, a genome-scale metabolic model of Escherichia coli 3006, version 2.01. It holds 13 reactions and 7 genes.

1. N-Acetyl-D-galactosaminyl-(N-acetylneuraminyl)-D-galactosyl-D-glucosylceramide Hydrolase
   N-Acetyl-D-galactosaminyl-1,4-beta-N-acetylneuraminyl-2,3-alpha-D- galactosyl-1,4-beta-D-glucosylceramide + H2O <-> N-acetylneuraminate + GA2  (cytosol)
   Genes: WP_000871462.1

2. (N-Acetylneuraminyl)-D-galactosyl-D-glucosylceramide hydrolase
   beta-D-Galactosyl-1,4-beta-D-glucosylceramide + N-acetylneuraminate <-> alpha-N-acetylneuraminosyl-(2->3)-beta-D-galactosyl-(1->4)-beta-D-glucosylceramide(1-) + H2O  (cytosol)
   Genes: WP_000871462.1

3. beta-D-Galactosyl-1,4-beta-D-glucosylceramide galactohydrolase
   beta-D-Galactosyl-1,4-beta-D-glucosylceramide + H2O <-> D-Galactose + D-glucosyl-N-acylsphingosine  (cytosol)
   Genes: EC3006_RS21145

4. beta-D-Galactosyl-1,4-beta-D-glucosylceramide galactohydrolase
   beta-D-Galactosyl-1,4-beta-D-glucosylceramide + H2O <-> beta D-Galactose + D-glucosyl-N-acylsphingosine  (cytosol)
   Genes: EC3006_RS21145

5. Phosphatidate Phosphatase, EC 3.1.3.4
   ceramide 1-phosphate(2-) + H2O -> N-acylsphingosine + phosphate  (cytosol)
   Genes: WP_001299673.1

6. Sphingomyelin Synthase (Homo Sapiens)
   N-acylsphingosine + Phosphatidylcholine -> diglyceride + sphingomyelin betaine  (cytosol)
   Genes: WP_000461657.1
   MetaNetX MNXR104453

7. Sphingomyelin Phosphodiesterase, EC 3.1.4.12
   H2O + sphingomyelin betaine -> choline phosphate(1-) + N-acylsphingosine + H+  (cytosol)
   Genes: EC3006_RS01450

8. S-Adenosyl-L-Methionine:Phosphodimethylethanolamine N-Methyltransferase, EC 2.1.1.103
   Phosphodimethylethanolamine + S-Adenosyl-L-methionine <-> S-Adenosyl-L-homocysteine + choline phosphate(1-)  (cytosol)
   Genes: WP_000139044.1
   KEGG R06869; MetaNetX MNXR105386

9. S-Adenosyl-L-Methionine:Methylethanolamine Phosphate N-Methyltransferase, EC 2.1.1.103
   N-methylethanolaminium phosphate(1-) + S-Adenosyl-L-methionine <-> Phosphodimethylethanolamine + S-Adenosyl-L-homocysteine + 2 H+  (cytosol)
   Genes: WP_000139044.1
   KEGG R06868; MetaNetX MNXR105385

10. Phosphatidate Phosphatase, EC 3.1.3.4
   H2O + sphingosine 1-phosphate(1-) -> phosphate + sphingosine(1+)  (cytosol)
   Genes: WP_001299673.1

11. Sialidase, Cytosol (Neu2)
   N-acetylneuraminosyl-D-galactosyl-N-acetyl-D-galactosaminyl-(N-acetylneuraminosyl)-D-galactosyl-D-glucosylceramide dianion + H2O -> N-acetylneuraminate + ganglioside GM1  (cytosol)
   Genes: WP_000871462.1

12. Serine C-Palmitoyltransferase, EC 2.3.1.50
   H+ + Palmitoyl-CoA (n-C16:0CoA) + L-serine -> (2S)-1-hydroxy-3-oxooctadecan-2-aminium + CO2 + CoA  (cytosol)
   Genes: WP_000184887.1
   KEGG R01281; MetaNetX MNXR104347

13. 3-Sn-Phosphatidate Phosphohydrolase Sphingolipid Metabolism, EC 3.1.3.4
   H2O + (2S,3R)-2-azaniumyl-3-hydroxyoctadecyl phosphate -> phosphate + sphinganine(1+)  (cytosol)
   Genes: WP_001299673.1

Genes: WP_000871462.1, EC3006_RS21145, WP_001299673.1, EC3006_RS01450, WP_000184887.1, WP_000461657.1, WP_000139044.1